Aminoacyl-tRNA biosynthesis in Thermotoga thermarum DSM 5069
Subsystem of Path2Models BMID000000140813, a genome-scale metabolic model of Thermotoga thermarum DSM 5069. It holds 25 reactions and 48 genes.
The model assigns no subsystems; reactions are grouped by the KEGG pathway of their KEGG reaction, so a group may be only a fragment of its pathway. Arrows are two-way because the pipeline did not curate directions.

1. 10-Formyltetrahydrofolate:L-methionyl-tRNA N-formyltransferase (MNXR55425_i), EC 2.1.2.9
   (6S)-5,6,7,8-tetrahydrofolate + N-formylmethionyl-tRNA(fMet) <=> 10-formyltetrahydrofolate(2-) + Met-tRNA(Met)  (intracellular)
   Genes: Theth_1047
   KEGG R03940

2. L-Methionine:tRNAMet ligase (AMP-forming) (MNXR48613_i), EC 6.1.1.10
   H(+) + diphosphate(3-) + AMP + Met-tRNA(Met) <=> ATP + L-methionine zwitterion + tRNA(Met)  (intracellular)
   Genes: Theth_0187 or MetaCyc_GHXV_191_MONOMER
   KEGG R03659

3. L-Cysteine:tRNA(Cys) ligase (AMP-forming) (MNXR55176_i), EC 6.1.1.16
   H(+) + ATP + L-cysteine zwitterion + tRNA(Cys) <=> diphosphate(3-) + AMP + L-cysteinyl-tRNA(Cys)  (intracellular)
   Genes: Theth_0605 or MetaCyc_GHXV_619_MONOMER
   KEGG R03650

4. L-glutamate:tRNA(Glu) ligase (AMP-forming) (MNXR48752_i), EC 6.1.1.17, 6.1.1.24
   ATP + L-glutamate + tRNA(Glu) <=> diphosphate(3-) + AMP + L-glutamyl-tRNA(Glu)  (intracellular)
   Genes: Theth_0087 or Theth_0606 or MetaCyc_GHXV_90_MONOMER or MetaCyc_GHXV_620_MONOMER
   KEGG R05578

5. Glu-tRNA(Gln):L-glutamine amido-ligase(ADP-forming) (MNXR59559_i), EC 6.3.5.7
   H2O + ATP + L-glutamine zwitterion + L-glutamyl-tRNA(Glu) <=> 2 H(+) + ADP + L-glutamate + Gln-tRNA(Gln) + phosphate  (intracellular)
   Genes: Theth_0801 or Theth_0937 or Theth_0938 or Theth_1068
   KEGG R03905

6. L-Glutamine:tRNA(Gln) ligase (AMP-forming) (MNXR35885_i), EC 6.1.1.18
   H(+) + diphosphate(3-) + AMP + Gln-tRNA(Gln) <=> ATP + L-glutamine zwitterion + tRNA(Gln)  (intracellular)
   KEGG R03652

7. Asp-tRNA(Asn):L-glutamine amido-ligase (ADP-forming) (MNXR36000_i), EC 6.3.5.6
   H2O + ATP + L-glutamine zwitterion + L-aspartyl-tRNA(Asn) <=> 2 H(+) + ADP + L-glutamate + Asn-tRNA(Asn) + phosphate  (intracellular)
   Genes: Theth_0801 or Theth_0937 or Theth_0938 or Theth_1068
   KEGG R04212

8. L-Asparagine:tRNA(Asn) ligase (AMP-forming) (MNXR48605_i), EC 6.1.1.22
   H(+) + diphosphate(3-) + AMP + Asn-tRNA(Asn) <=> L-asparagine zwitterion + ATP + tRNA(Asn)  (intracellular)
   Genes: Theth_0550 or MetaCyc_GHXV_563_MONOMER
   KEGG R03648

9. L-Glutamate:tRNA(Gln) ligase (AMP-forming) (MNXR59509_i), EC 6.1.1.24
   H(+) + ATP + tRNA(Gln) + L-glutamate <=> diphosphate(3-) + AMP + L-glutamyl-tRNA(Glu)  (intracellular)
   Genes: Theth_0606
   KEGG R03651

10. L-Isoleucine:tRNA(Ile) ligase (AMP-forming) (MNXR48610_i), EC 6.1.1.5
   H(+) + diphosphate(3-) + AMP + L-isoleucyl-tRNA(Ile) <=> L-isoleucine zwitterion + ATP + tRNA(Ile)  (intracellular)
   Genes: Theth_1669 or MetaCyc_GHXV_1702_MONOMER
   KEGG R03656

11. L-Histidine:tRNA(His) ligase (AMP-forming) (MNXR48609_i), EC 6.1.1.21
   H(+) + diphosphate(3-) + AMP + L-histidyl-tRNA(His) <=> L-histidine zwitterion + ATP + tRNA(His)  (intracellular)
   Genes: Theth_0914 or MetaCyc_GHXV_937_MONOMER
   KEGG R03655

12. L-Phenylalanine:tRNA(Ala) ligase (AMP-forming) (MNXR48614_i), EC 6.1.1.20
   H(+) + diphosphate(3-) + AMP + L-phenylalanyl-tRNA(Phe) <=> ATP + tRNA(Phe) + L-phenylalanine  (intracellular)
   Genes: Theth_0764 or Theth_0765 or MetaCyc_GHXV_781_MONOMER or MetaCyc_GHXV_782_MONOMER
   KEGG R03660

13. L-Arginine:tRNA(Arg) ligase (AMP-forming) (MNXR48603_i), EC 6.1.1.19
   2 H(+) + diphosphate(3-) + AMP + Arg-tRNA(Arg) <=> ATP + L-argininium(1+) + tRNA(Arg)  (intracellular)
   Genes: Theth_1860 or MetaCyc_GHXV_1897_MONOMER
   KEGG R03646

14. glycine:tRNA(Gly) ligase (AMP-forming) (MNXR48608_i), EC 6.1.1.14
   H(+) + diphosphate(3-) + AMP + glycyl-tRNA(Gly) <=> glycine + ATP + tRNA(Gly)  (intracellular)
   Genes: Theth_0851 or Theth_0852 or MetaCyc_GHXV_870_MONOMER or MetaCyc_GHXV_871_MONOMER
   KEGG R03654

15. L-Aspartate:tRNA(Asp) ligase (AMP-forming) (MNXR55086_i), EC 6.1.1.12, 6.1.1.23
   ATP + L-aspartate(1-) + tRNA(Asp) <=> diphosphate(3-) + AMP + L-aspartyl-tRNA(Asn)  (intracellular)
   Genes: Theth_0317 or MetaCyc_GHXV_321_MONOMER
   KEGG R05577

16. L-Serine:tRNA(Ser) ligase (AMP-forming) (MNXR48615_i), EC 6.1.1.11
   H(+) + diphosphate(3-) + AMP + L-seryl-tRNA(Ser) <=> ATP + L-serine + tRNA(Ser)  (intracellular)
   Genes: Theth_1716 or MetaCyc_GHXV_1750_MONOMER
   KEGG R03662

17. L-serine:tRNASec ligase (AMP-forming) (MNXR60695_i), EC 6.1.1.11
   H(+) + ATP + L-serine + tRNA(Sec) <=> diphosphate(3-) + AMP + L-seryl-tRNA(Sec)  (intracellular)
   Genes: Theth_1716 or MetaCyc_GHXV_1750_MONOMER
   KEGG R08218

18. L-Valine:tRNAVal ligase (AMP-forming) (MNXR50045_i), EC 6.1.1.9
   H(+) + diphosphate(3-) + AMP + L-valyl-tRNA(Val) <=> L-valine zwitterion + ATP + tRNA(Val)  (intracellular)
   Genes: Theth_1962 or MetaCyc_GHXV_2010_MONOMER
   KEGG R03665

19. L-Alanine:tRNA(Ala) ligase (AMP-forming) (MNXR39686_i), EC 6.1.1.7
   H(+) + diphosphate(3-) + AMP + Ala-tRNA(Ala) <=> ATP + L-alanine zwitterion + tRNA(Ala)  (intracellular)
   Genes: Theth_1786 or MetaCyc_GHXV_1820_MONOMER
   KEGG R03038

20. L-Lysine:tRNALys ligase (AMP-forming) (MNXR55679_i), EC 6.1.1.6
   H(+) + ATP + L-lysinium(1+) + MNXM95609 <=> diphosphate(3-) + AMP + L-lysyl-tRNA(Lys)  (intracellular)
   Genes: Theth_0389 or MetaCyc_GHXV_395_MONOMER
   KEGG R03658

21. L-Leucine:tRNA(Leu) ligase (AMP-forming) (MNXR48611_i), EC 6.1.1.4
   H(+) + diphosphate(3-) + AMP + Leu-tRNA(Leu) <=> L-leucine zwitterion + ATP + tRNA(Leu)  (intracellular)
   Genes: Theth_1781 or MetaCyc_GHXV_1815_MONOMER
   KEGG R03657

22. L-Threonine:tRNA(Thr) ligase (AMP-forming) (MNXR48616_i), EC 6.1.1.3
   H(+) + diphosphate(3-) + AMP + L-threonyl-tRNA(Thr) <=> L-threonine zwitterion + ATP + tRNA(Thr)  (intracellular)
   Genes: Theth_1967
   KEGG R03663

23. L-Tryptophan -tRNA(Trp) ligase (AMP-forming) (MNXR48617_i), EC 6.1.1.2
   H(+) + diphosphate(3-) + AMP + L-tryptophyl-tRNA(Trp) <=> ATP + tRNA(Trp) + L-tryptophan zwitterion  (intracellular)
   Genes: Theth_1572 or MetaCyc_GHXV_1605_MONOMER
   KEGG R03664

24. L-Tyrosine:tRNA(Tyr) ligase (AMP-forming) (MNXR39679_i), EC 6.1.1.1
   H(+) + diphosphate(3-) + AMP + L-tyrosyl-tRNA(Tyr) <=> ATP + L-tyrosine zwitterion + tRNA(Tyr)  (intracellular)
   Genes: Theth_1868 or MetaCyc_GHXV_1906_MONOMER
   KEGG R02918

25. L-proline:tRNA(Pro) ligase (AMP-forming) (MNXR39691_i), EC 6.1.1.15
   H(+) + diphosphate(3-) + AMP + L-prolyl-tRNA(Pro) <=> L-proline + ATP + tRNA(Pro)  (intracellular)
   Genes: Theth_0257 or MetaCyc_GHXV_261_MONOMER
   KEGG R03661